One subsystem of Genome-scale model of Yarrowia lipolytica W29 (Wheeldon-Lab/iyali26_gem), a genome-scale metabolic model of Yarrowia lipolytica: 26 reactions and 19 genes.

1. 2-deoxy-D-arabino-heptulosonate 7-phosphate synthetase, EC 2.5.1.54
   H2O + D-erythrose 4-phosphate + phosphoenolpyruvate -> 7-phospho-2-dehydro-3-deoxy-D-arabino-heptonic acid + phosphate + 3 H+_p+1  (mitochondria)
   Genes: YALI1_B26153g [YALI1B26153g] or YALI1_C09308g [YALI1C09308g] Closed in the default model.

2. 3-deoxy-D-arabino-heptulosonate 7-phosphate synthetase, EC 2.5.1.54
   H2O + D-erythrose 4-phosphate + phosphoenolpyruvate -> phosphate + 7-phospho-2-dehydro-3-deoxy-D-arabino-heptonic acid + 3 H+_p+1  (cytoplasm)
   Genes: YALI1_B26153g [YALI1B26153g] or YALI1_B29243g [YALI1B29243g] or YALI1_C09308g [YALI1C09308g]

3. 3-dehydroquinate synthase, EC 4.2.3.4
   7-phospho-2-dehydro-3-deoxy-D-arabino-heptonic acid + 3 H+_p+1 -> phosphate + 3-dehydroquinate  (cytoplasm)
   Genes: COBRAProtein41 [YALI1F16984g]

4. 3-dehydroquinate dehydratase, EC 4.2.1.10, 1.1.1.25, 2.5.1.19, 2.7.1.71, 4.2.3.4
   3-dehydroquinate -> H2O + 3-dehydroshikimate  (cytoplasm)
   Genes: COBRAProtein41 [YALI1F16984g]

5. shikimate dehydrogenase, EC 1.1.1.25
   H+_p+1 + NADPH + 3-dehydroshikimate -> NADP(+)_C21H28N7O17P3 + shikimate  (cytoplasm)
   Genes: COBRAProtein41 [YALI1F16984g]

6. prephenate dehydrogenase (NADP), EC 1.3.1.13, 1.3.1.78
   NADP(+)_C21H28N7O17P3 + prephenate -> NADPH + carbon dioxide + 3-(4-hydroxyphenyl)pyruvate  (cytoplasm)
   Genes: YALI1_F23441g [YALI1F23441g]

7. tyrosine transaminase, EC 2.6.1.5, 2.6.1.57
   L-glutamate + 3-(4-hydroxyphenyl)pyruvate <-> 2-oxoglutarate + L-tyrosine  (cytoplasm)
   Genes: YALI1_E24922g [YALI1E24922g]

8. phenylalanine transaminase, EC 2.6.1.5, 2.6.1.57
   2-oxoglutarate + L-phenylalanine <-> L-glutamate + keto-phenylpyruvate + H+_p+1  (cytoplasm)
   Genes: YALI1_E24922g [YALI1E24922g]

9. anthranilate phosphoribosyltransferase, EC 2.4.2.18
   PRPP + anthranilate + 2 H+_p+1 -> diphosphate + N-(5-phospho-beta-D-ribosyl)anthranilate  (cytoplasm)
   Genes: YALI1_D35787g [YALI1D35787g]

10. phosphoribosylanthranilate isomerase, EC 5.3.1.24
   N-(5-phospho-beta-D-ribosyl)anthranilate + 3 H+_p+1 -> 1-(2-carboxyphenylamino)-1-deoxy-D-ribulose 5-phosphate  (cytoplasm)
   Genes: YALI1_B10130g [YALI1B10130g]

11. indole-3-glycerol-phosphate synthase, EC 4.1.1.48, 4.1.3.27
   1-(2-carboxyphenylamino)-1-deoxy-D-ribulose 5-phosphate -> 2 H+_p+1 + H2O + carbon dioxide + 1-C-(indol-3-yl)glycerol 3-phosphate  (cytoplasm)
   Genes: YALI1_D13963g [YALI1D13963g]

12. chorismate synthase, EC 4.2.3.5
   5-O-(1-carboxyvinyl)-3-phosphoshikimic acid + 4 H+_p+1 -> phosphate + chorismate  (cytoplasm)
   Genes: YALI1_D22237g [YALI1D22237g]

13. anthranilate synthase, EC 4.1.3.27, 4.1.1.48
   chorismate + L-glutamine -> pyruvate + L-glutamate + anthranilate  (cytoplasm)
   Genes: YALI1_E17754g [YALI1E17754g] and YALI1_D13963g [YALI1D13963g]

14. phenylalanine transaminase, EC 2.6.1.1, 2.6.1.5, 2.6.1.57, 2.6.1.9
   pyruvate + L-phenylalanine <-> L-alanine + keto-phenylpyruvate + H+_p+1  (cytoplasm)
   Genes: YALI1_C06681g [YALI1C06681g]

15. fumarylacetoacetase, EC 3.7.1.2
   H2O + 4-fumaryl-acetoacetate + H+_p+1 -> fumarate + acetoacetate  (cytoplasm)
   Genes: COBRAProtein978 [YALI1D36215g]

16. tyrosine transaminase, EC 2.6.1.12, 2.6.1.58
   L-alanine + 3-(4-hydroxyphenyl)pyruvate <-> pyruvate + L-tyrosine  (cytoplasm)
   Genes: YALI1_C06681g [YALI1C06681g]

17. tryptophan transaminase, EC 2.6.1.27
   L-tryptophan + keto-phenylpyruvate -> L-phenylalanine + indole-3-pyruvate  (cytoplasm)
   Genes: YALI1_C06681g [YALI1C06681g]

18. chorismate mutase, EC 5.4.99.5
   chorismate -> prephenate  (cytoplasm)
   Genes: YALI1_E20751g [YALI1E20751g]

19. prephenate dehydratase, EC 4.2.1.51
   prephenate -> H+_p+1 + H2O + carbon dioxide + keto-phenylpyruvate  (cytoplasm)
   Genes: YALI1_B22549g [YALI1B22549g]

20. tryptophan synthase (indoleglycerol phosphate), EC 4.2.1.20
   L-serine + 1-C-(indol-3-yl)glycerol 3-phosphate -> H2O + glyceraldehyde 3-phosphate + L-tryptophan  (cytoplasm)
   Genes: YALI1_F32232g [YALI1F32232g]

21. 4-hydroxyphenylpyruvate dioxygenase, EC 1.13.11.27
   oxygen + 3-(4-hydroxyphenyl)pyruvate -> carbon dioxide + homogentisate + H+_p+1  (cytoplasm)
   Genes: COBRAProtein977 [YALI1B28454g]

22. homogentisate 1,2-dioxygenase, EC 1.13.11.5
   oxygen + homogentisate -> H+_p+1 + 4-maleyl-acetoacetate  (cytoplasm)

23. maleylacetoacetate isomerase, EC 5.2.1.2
   4-maleyl-acetoacetate <-> 4-fumaryl-acetoacetate  (cytoplasm)

24. shikimate kinase, EC 2.7.1.71
   ATP + shikimate -> 3 H+_p+1 + 3-phosphoshikimic acid + ADP  (cytoplasm)
   Genes: COBRAProtein41 [YALI1F16984g]

25. 3-phosphoshikimate 1-carboxyvinyltransferase, EC 2.5.1.19
   phosphoenolpyruvate + 3-phosphoshikimic acid -> phosphate + 5-O-(1-carboxyvinyl)-3-phosphoshikimic acid + H+_p+1  (cytoplasm)
   Genes: COBRAProtein41 [YALI1F16984g]

26. tyrosine transaminase, EC 2.6.1.5, 2.6.1.1
   L-glutamate + 3-(4-hydroxyphenyl)pyruvate -> 2-oxoglutarate + L-tyrosine  (peroxisome)
   Genes: YALI1_B03198g [YALI1B03198g] or YALI1_F36966g [YALI1F36966g]

Subsystem: Phenylalanine, tyrosine and tryptophan biosynthesis